One subsystem of SRR9220590.asm1 (Gibbons-Lab/2021_microbiome_course_data), a genome-scale metabolic model of an organism or community that the file does not name: 6 reactions and 8 genes.
The model file names no subsystems; reactions are grouped by the subsystem or pathway that their identifiers have in BiGG, VMH, KEGG or MetaCyc, so a group may be only a fragment of its pathway.

- Cellobiose [extracellular space] + 2 H+ [cytosol] + Phosphoenolpyruvate [cytosol] => Cellobiose 6 phosphate C12H21O14P [cytosol] + Pyruvate [cytosol]. CELLBpts_2, encoded by k141_99_43 or (k141_99_42 and k141_99_43 and k141_99_44).
- Diacetylchitobiose [extracellular space] + Phosphoenolpyruvate [cytosol] => Diacetylchitobiose-6-phosphate [cytosol] + Pyruvate [cytosol]. DACHpts, encoded by k141_99_43.
- L-fuculose [extracellular space] + Phosphoenolpyruvate [cytosol] => L-Fuculose 1-phosphate [cytosol] + Pyruvate [cytosol]. FUCpts, no gene assigned.
- Alpha D-glucose [extracellular space] + Phosphoenolpyruvate [cytosol] => Alpha-D-glucose 6 phosphate [cytosol] + Pyruvate [cytosol]. GLCADpts, encoded by k141_37_80 or (k141_37_80 and k141_63_36).
- Phosphoenolpyruvate [cytosol] + D-Sorbitol [extracellular space] => Pyruvate [cytosol] + D-Sorbitol 6-phosphate [cytosol]. D-sorbitol transport via PEP:Pyr PTS, encoded by k141_37_93 and k141_4_145.
- Phosphoenolpyruvate [cytosol] + Tagatose [extracellular space] => Pyruvate [cytosol] + D-Tagatose 6-phosphate [cytosol]. TGTpts, encoded by k141_64_114.

Genes: k141_99_43, k141_99_42, k141_99_44, k141_37_80, k141_63_36, k141_37_93, k141_4_145, k141_64_114

Subsystem: PEP-dependent transporter